One subsystem of iMM904_NADcorrected_1127_FTHFLm_YPEtoh (tlawrence3/Tasmanian-Devil), a genome-scale metabolic model of Saccharomyces cerevisiae S288C: 15 reactions and 19 genes.

- Acetaldehyde + H + Nicotinamide adenine dinucleotide reduced => Ethanol + NAD+ in the mitochondrion. alcohol dehydrogenase reverse rxn acetaldehyde ethanol mitochondrial (EC 1.1.1.1, 1.1.1.71), encoded by ADH3 [YMR083W].
- Acetaldehyde + H2O + NAD+ => Acetate + 2 H + Nicotinamide adenine dinucleotide reduced in the mitochondrion. aldehyde dehydrogenase acetylaldehyde NAD mitochondrial (EC 1.2.1.3, 1.2.1.5), encoded by ALD4 [YOR374W].
- Acetate + ATP + Coenzyme_A => Acetyl_CoA + AMP + Diphosphate in the mitochondrion. acetyl CoA synthetase (EC 6.2.1.1), encoded by ACS1 [YAL054C].
- Acetyl_CoA + H2O => Acetate + Coenzyme_A + H in the mitochondrion. acetyl CoA hydrolase mitochondrial irreversible (EC 3.1.2.1), encoded by ACH1 [YBL015W].
- Acetyl_CoA + 2_Oxoglutarate + H2O => Coenzyme_A + H + 2 Hydroxybutane 1 2 4 tricarboxylate in the mitochondrion. homocitrate synthase, no gene assigned.
- Acetaldehyde + H2O + NADP+ => Acetate + 2 H + Nicotinamide adenine dinucleotide phosphate reduced in the mitochondrion. aldehyde dehydrogenase acetylaldehyde NADP mitochondrial (EC 1.2.1.-, 1.2.1.4, 1.2.1.5), encoded by ALD5 [YER073W] or ALD4 [YOR374W].
- 2 Ferricytochrome_c + D_Lactate => 2 Ferrocytochrome_c + Pyruvate in the mitochondrion. D lactate dehydrogenase mitochondrial, encoded by (CYC1 [YJR048W] and DLD2 [YDL178W]) or (CYC7 [YEL039C] and DLD2 [YDL178W]).
- 2 Ferricytochrome_c [mitochondrion] + L_Lactate [cytoplasm] => 2 Ferrocytochrome_c [mitochondrion] + Pyruvate [cytoplasm]. L Lactate dehydrogenase cytosolicmitochondrial, encoded by (CYB2 [YML054C] and CYC7 [YEL039C]) or (CYB2 [YML054C] and CYC1 [YJR048W]).
- H + Pyruvate => Acetaldehyde + CO2 in the cytoplasm. pyruvate decarboxylase (EC 4.1.1.1), encoded by PDC6 [YGR087C] or PDC5 [YLR134W] or PDC1 [YLR044C].
- Acetaldehyde + H + Nicotinamide adenine dinucleotide reduced => Ethanol + NAD+ in the cytoplasm. alcohol dehydrogenase reverse rxn acetaldehyde ethanol (EC 1.1.1.1, 1.1.1.71), encoded by ADH1 [YOL086C] or ADH4 [YGL256W] or ADH5 [YBR145W].
- Ethanol + NAD+ => Acetaldehyde + H + Nicotinamide adenine dinucleotide reduced in the cytoplasm. alcohol dehydrogenase forward rxn ethanol acetaldehyde, encoded by ADH2 [YMR303C].
- Ethanol + NAD+ <=> Acetaldehyde + H + Nicotinamide adenine dinucleotide reduced in the cytoplasm. alcohol dehydrogenase ethanol (EC 1.1.1.1, 1.1.1.71), encoded by SFA1 [YDL168W].
- Acetaldehyde + H2O + NADP+ => Acetate + 2 H + Nicotinamide adenine dinucleotide phosphate reduced in the cytoplasm. aldehyde dehydrogenase acetaldehyde NADP (EC 1.2.1.-, 1.2.1.4, 1.2.1.5), encoded by ALD6 [YPL061W].
- Acetate + ATP + Coenzyme_A => Acetyl_CoA + AMP + Diphosphate in the cytoplasm. acetyl CoA synthetase (EC 6.2.1.1), encoded by ACS2 [YLR153C].
- Acetaldehyde + H + Pyruvate => R Acetoin + CO2 in the cytoplasm. pyruvate decarboxylase acetoin forming, encoded by PDC1 [YLR044C] or PDC6 [YGR087C] or PDC5 [YLR134W].

Genes: ACH1, ACS2, ACS1, ADH2, ADH1, ADH4, ADH5, ADH3, SFA1, ALD4, ALD6, ALD5, CYC1, DLD2, CYC7, CYB2, PDC6, PDC5, PDC1

Subsystem: Pyruvate Metabolism